2702.166 (emmamglass/Gardnerella_Pangenome): Metabolism of xenobiotics by cytochrome P450
Organism: Gardnerella vaginalis
20 reactions and 2 genes.
The model file names no subsystems; reactions are grouped by the subsystem or pathway that their identifiers have in BiGG, VMH, KEGG or MetaCyc, so a group may be only a fragment of its pathway.
Gene identifiers with a prefix, such as gvg:HMPREF0421_20841, appear to be sequence matches in KEGG and can belong to other species.

- Chloral hydrate + NADH + H+ ⇌ Trichloroethanol + H2O + NAD in the cytosol. Trichloroethanol:NAD+ oxidoreductase (EC 1.1.1.1), encoded by gvg:HMPREF0421_20841.
- GSH + 2,3-Epoxyaflatoxin B1 ⇌ Aflatoxin B1exo-8,9-epoxide-GSH in the cytosol. glutathione-S-transferase (EC 2.5.1.18), encoded by abs:AZOBR_p1130155.
- 2,2-Dichlorooxirane + GSH ⇌ 2-(S-Glutathionyl)acetyl chloride + H+ + Cl- in the cytosol. 1,1-Dichloroethylene-Epoxide:Glutathione S-(Chloroepoxyethyl)Transferase [2-(S-Glutathionyl)Acetyl-Chloride-Forming] (EC 2.5.1.18), encoded by abs:AZOBR_p1130155.
- TCE + GSH ⇌ DCVG + H+ + Cl- in the cytosol. Trichloroethene:Glutathione S-(1,2-Dichlorovinyl)Transferase (EC 2.5.1.18), encoded by abs:AZOBR_p1130155.
- GSH + 2-(S-Glutathionyl)acetyl chloride ⇌ 2-(S-Glutathionyl)acetyl glutathione + H+ + Cl- in the cytosol. 2-(S-Glutathionyl)Acetyl-Chloride:Glutathione 2-(S-Glutathionyl)Acetyltransferase (EC 2.5.1.18), encoded by abs:AZOBR_p1130155.
- Chloroacetyl chloride + GSH ⇌ S-(2-Chloroacetyl)glutathione + H+ + Cl- in the cytosol. Chloroacetyl-Chloride:Glutathione S-Chloroacetyltransferase (EC 2.5.1.18), encoded by abs:AZOBR_p1130155.
- 1-Nitronaphthalene-5,6-oxide + GSH ⇌ 1-Nitro-5-hydroxy-6-glutathionyl-5,6-dihydronaphthalene in the cytosol. 1-Nitro-5-Hydroxy-6-Glutathionyl-5,6-Dihydronaphthalene Glutathione-Lyase (Epoxide-Forming) (EC 2.5.1.18), encoded by abs:AZOBR_p1130155.
- 1-Nitronaphthalene-7,8-oxide + GSH ⇌ 1-Nitro-7-hydroxy-8-glutathionyl-7,8-dihydronaphthalene in the cytosol. 1-Nitro-7-Hydroxy-8-Glutathionyl-7,8-Dihydronaphthalene Glutathione-Lyase (Epoxide-Forming) (EC 2.5.1.18), encoded by abs:AZOBR_p1130155.
- Bromobenzene-2,3-oxide + GSH ⇌ 2,3-Dihydro-2-S-glutathionyl-3-hydroxy bromobenzene in the cytosol. 2,3-Dihydro-2-S-Glutathionyl-3-Hydroxy Bromobenzene Glutathione-Lyase (Epoxide-Forming) (EC 2.5.1.18), encoded by abs:AZOBR_p1130155.
- Benzo[a]pyrene-cis-7,8-dihydrodiol + GSH ⇌ 7,8-Dihydro-7-hydroxy-8-S-glutathionyl-benzo[a]pyrene + H2O in the cytosol. 7,8-dihydro-7-hydroxy-8-S-glutathionyl-benzo[a]pyrene hydrolase (EC 2.5.1.18), encoded by abs:AZOBR_p1130155.
- (1S,2R)-Naphthalene epoxide + GSH ⇌ (1S)-Hydroxy-(2S)-glutathionyl-1,2-dihydronaphthalene in the cytosol. (1S)-Hydroxy-(2S)-Glutathionyl-1,2-Dihydronaphthalene Glutathione-Lyase (Epoxide-Forming) (EC 2.5.1.18), encoded by abs:AZOBR_p1130155.
- 2,2-Dichloroacetaldehyde + GSH ⇌ S-(2,2-Dichloro-1-hydroxy)ethyl glutathione in the cytosol. S-(2,2-Dichloro-1-Hydroxy)Ethyl-Glutathione 2,2-Dichloroacetaldehyde-Lyase (Glutathione-Forming) (EC 2.5.1.18), encoded by abs:AZOBR_p1130155.
- Benzo[a]pyrene-4,5-oxide + GSH ⇌ 4,5-Dihydro-4-hydroxy-5-S-glutathionyl-benzo[a]pyrene in the cytosol. 4,5-Dihydro-4-Hydroxy-5-S-Glutathionyl-Benzo[A]Pyrene Glutathione-Lyase (Epoxide-Forming) (EC 2.5.1.18), encoded by abs:AZOBR_p1130155.
- 2-Bromoacetaldehyde + GSH ⇌ HBr + S-(Formylmethyl)glutathione + H+ in the cytosol. 2-Bromoacetaldehyde:Glutathione S-(Formylmethyl)Transferase (EC 2.5.1.18), encoded by abs:AZOBR_p1130155.
- 1,2-Dibromoethane + GSH ⇌ Glutathione episulfonium ion + H+ + 2 HBr in the cytosol. 1,2-Dibromoethane:Glutathione Ethylenetransferase (EC 2.5.1.18), encoded by abs:AZOBR_p1130155.
- GSH + (1S,2R)-Naphthalene epoxide ⇌ (1R)-Glutathionyl-(2R)-hydroxy-1,2-dihydronaphthalene in the cytosol. (1R)-Glutathionyl-(2R)-Hydroxy-1,2-Dihydronaphthalene Glutathione-Lyase (Epoxide-Forming) (EC 2.5.1.18), encoded by abs:AZOBR_p1130155.
- Bromobenzene-3,4-oxide + GSH ⇌ 3,4-Dihydro-3-hydroxy-4-S-glutathionyl bromobenzene in the cytosol. 3,4-Dihydro-3-Hydroxy-4-S-Glutathionyl Bromobenzene Glutathione-Lyase (Epoxide-Forming) (EC 2.5.1.18), encoded by abs:AZOBR_p1130155.
- GSH + 1-Nitronaphthalene-5,6-oxide ⇌ 1-Nitro-5-glutathionyl-6-hydroxy-5,6-dihydronaphthalene in the cytosol. 1-Nitro-5-Glutathionyl-6-Hydroxy-5,6-Dihydronaphthalene Glutathione-Lyase (Epoxide-Forming) (EC 2.5.1.18), encoded by abs:AZOBR_p1130155.
- (1R,2S)-Naphthalene epoxide + GSH ⇌ (1R)-Hydroxy-(2R)-glutathionyl-1,2-dihydronaphthalene in the cytosol. (1R)-Hydroxy-(2R)-Glutathionyl-1,2-Dihydronaphthalene Glutathione-Lyase (Epoxide-Forming) (EC 2.5.1.18), encoded by abs:AZOBR_p1130155.
- GSH + 1-Nitronaphthalene-7,8-oxide ⇌ 1-Nitro-7-glutathionyl-8-hydroxy-7,8-dihydronaphthalene in the cytosol. 1-Nitro-7-Glutathionyl-8-Hydroxy-7,8-Dihydronaphthalene Glutathione-Lyase (Epoxide-Forming) (EC 2.5.1.18), encoded by abs:AZOBR_p1130155.

Genes: gvg:HMPREF0421_20841, abs:AZOBR_p1130155